One subsystem of Model Exported from COBRA Toolbox (hongzhonglu/yeast_GEM_multi_omics_analysis), a genome-scale metabolic model of Saccharomyces cerevisiae S288C: 15 reactions and 20 genes.

1. deoxyribokinase
   2-deoxy-D-ribose + ATP -> 2-deoxy-D-ribose 5-phosphate + ADP + H+  (cytoplasm)
   Genes: RBK1 [YCR036W]

2. phosphoglucomutase
   D-glucose 6-phosphate <-> D-glucose 1-phosphate  (cytoplasm)
   Genes: PGM2 [YMR105C] or PGM1 [YKL127W]

3. phosphopentomutase
   alpha-D-ribose 1-phosphate(2-) <-> ribose-5-phosphate  (cytoplasm)
   Genes: PGM1 [YKL127W] or PGM2 [YMR105C] or PRM15 [YMR278W]

4. phosphoribosylpyrophosphate synthetase
   ATP + ribose-5-phosphate -> AMP + H+ + PRPP  (cytoplasm)
   Genes: (PRS1 [YKL181W] and PRS2 [YER099C]) or (PRS1 [YKL181W] and PRS3 [YHL011C]) or (PRS1 [YKL181W] and PRS4 [YBL068W]) or (PRS2 [YER099C] and PRS5 [YOL061W]) or (PRS4 [YBL068W] and PRS5 [YOL061W])

5. ribose-5-phosphate isomerase
   D-ribulose 5-phosphate <-> ribose-5-phosphate  (cytoplasm)
   Genes: RKI1 [YOR095C]

6. transketolase 1
   D-xylulose 5-phosphate + ribose-5-phosphate <-> glyceraldehyde 3-phosphate + sedoheptulose 7-phosphate  (cytoplasm)
   Genes: TKL2 [YBR117C] or TKL1 [YPR074C]

7. transaldolase
   glyceraldehyde 3-phosphate + sedoheptulose 7-phosphate <-> D-erythrose 4-phosphate + D-fructose 6-phosphate  (cytoplasm)
   Genes: NQM1 [YGR043C] or TAL1 [YLR354C]

8. transketolase 2
   D-erythrose 4-phosphate + D-xylulose 5-phosphate <-> D-fructose 6-phosphate + glyceraldehyde 3-phosphate  (cytoplasm)
   Genes: TKL2 [YBR117C] or TKL1 [YPR074C]

9. ribokinase
   ATP + D-ribose -> ADP + H+ + ribose-5-phosphate  (cytoplasm)
   Genes: RBK1 [YCR036W]
   Note: KEGG ID curated (PR #220)

10. D-Gluconate:NADP+ 5-oxidoreductase
   H+ + NADPH + 5-dehydro-D-gluconate -> NADP(+) + D-gluconate  (cytoplasm)

11. glucose 6-phosphate dehydrogenase
   D-glucose 6-phosphate + NADP(+) -> 6-O-phosphono-D-glucono-1,5-lactone + H+ + NADPH  (cytoplasm)
   Genes: ZWF1 [YNL241C]

12. 6-phosphogluconolactonase
   6-O-phosphono-D-glucono-1,5-lactone + H2O -> 6-phospho-D-gluconate + H+  (cytoplasm)
   Genes: SOL4 [YGR248W] or SOL3 [YHR163W]

13. phosphogluconate dehydrogenase
   6-phospho-D-gluconate + NADP(+) -> CO2 + D-ribulose 5-phosphate + NADPH  (cytoplasm)
   Genes: GND2 [YGR256W] or GND1 [YHR183W]

14. ribulose 5-phosphate 3-epimerase
   D-ribulose 5-phosphate <-> D-xylulose 5-phosphate  (cytoplasm)
   Genes: RPE1 [YJL121C]

15. 6-phosphogluconate phosphatase
   6-phospho-D-gluconate + H2O -> phosphate + D-gluconate  (cytoplasm)
   Note: metabolites observed in metabolomics data (PR #156) | model.S(610,3928) curated (PR #222)

Subsystem: Pentose phosphate pathway